Inositol phosphate metabolism in Peptococcaceae bacterium CEB3
Subsystem of 999898.0 (lanl/friendlyNets), a genome-scale metabolic model of Peptococcaceae bacterium CEB3. It holds 3 reactions and 2 genes.
The model file names no subsystems; reactions are grouped by the subsystem or pathway that their identifiers have in BiGG, VMH, KEGG or MetaCyc, so a group may be only a fragment of its pathway.

1. 1D-myo-Inositol 1-phosphate phosphohydrolase, EC 3.1.3.25
   Inositol 1-phosphate + H2O → L-Inositol + Phosphate  (cytosol)
   Genes: WP_053060813.1

2. 5-Deoxy-glucuranate isomerase, EC 5.3.1.-
   5-Deoxy glucuronic acid ⇌ DKH  (cytosol)
   Genes: WP_047830035.1

3. 1D-myo-Inositol 4-phosphate phosphohydrolase, EC 3.1.3.25
   Inositol 4-phosphate + H2O → Phosphate + L-Inositol  (cytosol)
   Genes: WP_053060813.1